Terpenoid backbone biosynthesis in Ralstonia pickettii (strain 12J)
Subsystem of Path2Models BMID000000141919, a genome-scale metabolic model of Ralstonia pickettii (strain 12J). It holds 17 reactions and 25 genes.
The model assigns no subsystems; reactions are grouped by the KEGG pathway of their KEGG reaction, so a group may be only a fragment of its pathway. Arrows are two-way because the pipeline did not curate directions.

1. Acetyl-CoA:acetyl-CoA C-acetyltransferase, EC 2.3.1.16, 2.3.1.9
   CoA + acetoacetyl-CoA(4-) ⇌ 2 acetyl-CoA(4-)  (intracellular)
   Genes: Rpic_0126 or Rpic_0414 or Rpic_1445 or Rpic_1910 or Rpic_1915 or Rpic_4928
   KEGG R00238

2. 1-Deoxy-D-xylulose-5-phosphate pyruvate-lyase (carboxylating), EC 2.2.1.7
   H(+) + pyruvate + D-glyceraldehyde 3-phosphate ⇌ CO(2) + 1-deoxy-D-xylulose 5-phosphate(2-)  (intracellular)
   Genes: Rpic_2426 or MetaCyc_GH94_2463_MONOMER
   KEGG R05636

3. 1-Deoxy-D-xylulose-5-phosphate isomeroreductase, EC 1.1.1.267
   H(+) + NADPH + 1-deoxy-D-xylulose 5-phosphate(2-) ⇌ 2-C-methyl-D-erythritol 4-phosphate(2-) + NADP(+)  (intracellular)
   Genes: Rpic_1284 or MetaCyc_GH94_1302_MONOMER
   KEGG R05688

4. CTP: 2-C-Methyl-D-erythritol 4-phosphate cytidylyltransferase, EC 2.7.7.60
   H(+) + diphosphate(3-) + 4-CDP-2-C-methyl-D-erythritol(2-) ⇌ H(+) + 2-C-methyl-D-erythritol 4-phosphate(2-) + CTP(3-)  (intracellular)
   Genes: Rpic_1903 or MetaCyc_GH94_1925_MONOMER
   KEGG R05633

5. dimethyallyl diphosphate:NADP+ oxidoreductase, EC 1.17.1.2
   Dimethylallyl diphosphate + H2O + NADP(+) ⇌ H(+) + NADPH + 1-hydroxy-2-methyl-2-(E)-butenyl 4-diphosphate  (intracellular)
   Genes: Rpic_2710 or MetaCyc_GH94_2749_MONOMER
   KEGG R07219

6. (E)-4-hydroxy-3-methylbut-2-en-1-yl-diphosphate:oxidized ferredoxin oxidoreductase (hydrating), EC 1.17.7.1
   H(+) + 2-C-methyl-D-erythritol 2,4-cyclic diphosphate(2-) + 2 reduced ferredoxin ⇌ 2 oxidized ferredoxin + H2O + 1-hydroxy-2-methyl-2-(E)-butenyl 4-diphosphate  (intracellular)
   Genes: Rpic_1059 or MetaCyc_GH94_1076_MONOMER
   KEGG R08689

7. R08210, EC 1.17.1.2
   Dimethylallyl diphosphate + H2O + NAD(+) ⇌ H(+) + NADH(2-) + 1-hydroxy-2-methyl-2-(E)-butenyl 4-diphosphate  (intracellular)
   Genes: Rpic_2710
   KEGG R08210

8. isopentenyl-diphosphate:NAD(P)+ oxidoreductase, EC 1.17.1.2
   H2O + NADP(+) + Isopentenyl diphosphate ⇌ H(+) + NADPH + 1-hydroxy-2-methyl-2-(E)-butenyl 4-diphosphate  (intracellular)
   Genes: Rpic_2710 or MetaCyc_GH94_2749_MONOMER
   KEGG R05884

9. isopentenyl-diphosphate:NAD+ oxidoreductase, EC 1.17.1.2
   H2O + NAD(+) + Isopentenyl diphosphate ⇌ H(+) + NADH(2-) + 1-hydroxy-2-methyl-2-(E)-butenyl 4-diphosphate  (intracellular)
   Genes: Rpic_2710
   KEGG R08209

10. ATP:4-(Cytidine 5'-diphospho)-2-C-methyl-D-erythritol 2-phosphotransferase, EC 2.7.1.148
   H(+) + 4-CDP-2-C-methyl-D-erythritol 2-phosphate + ADP ⇌ 4-CDP-2-C-methyl-D-erythritol(2-) + ATP  (intracellular)
   Genes: Rpic_0251 or MetaCyc_GH94_251_MONOMER
   KEGG R05634

11. 2-Phospho-4-(cytidine 5'-diphospho)-2-C-methyl-D-erythritol CMP-lyase (cyclizing), EC 4.6.1.12
   4-CDP-2-C-methyl-D-erythritol 2-phosphate ⇌ 2-C-methyl-D-erythritol 2,4-cyclic diphosphate(2-) + CMP  (intracellular)
   Genes: Rpic_1902 or MetaCyc_GH94_1924_MONOMER
   KEGG R05637

12. CAAX protease, EC 3.4.22.-, 3.4.24.84
   H2O + S-Farnesyl protein ⇌ a peptide + Protein C-terminal S-farnesyl-L-cysteine  (intracellular)
   Genes: Rpic_0812
   KEGG R09845

13. Isopentenyl-diphosphate delta3-delta2-isomerase, EC 5.3.3.2
   Dimethylallyl diphosphate ⇌ Isopentenyl diphosphate  (intracellular)
   KEGG R01123

14. GPPSYN-RXN, EC 2.5.1.1, 2.5.1.10, 2.5.1.29
   Dimethylallyl diphosphate + Isopentenyl diphosphate ⇌ Geranyl diphosphate + diphosphate(3-)  (intracellular)
   Genes: Rpic_2427
   KEGG R01658

15. Geranyl-diphosphate:isopentenyl-diphosphate geranyltrans-transferase, EC 2.5.1.1, 2.5.1.10, 2.5.1.29
   Geranyl diphosphate + Isopentenyl diphosphate ⇌ diphosphate(3-) + Farnesyl diphosphate  (intracellular)
   Genes: Rpic_2427
   KEGG R02003

16. (2E,6E)-farnesyl-diphosphate:isopentenyl-diphosphate cistransferase (adding 8 isopentenyl units), EC 2.5.1.31
   Farnesyl diphosphate + 8 Isopentenyl diphosphate ⇌ 8 diphosphate(3-) + Undecaprenyl diphosphate  (intracellular)
   Genes: Rpic_1282 or MetaCyc_GH94_1300_MONOMER
   KEGG R06447

17. (2E,6E)-farnesyl-diphosphate:isopentenyl-diphosphate farnesyltranstransferase (adding 5 isopentenyl units), EC 2.5.1.90
   Farnesyl diphosphate + 5 Isopentenyl diphosphate ⇌ 5 diphosphate(3-) + all-trans-Octaprenyl diphosphate  (intracellular)
   Genes: Rpic_3068
   KEGG R09248